Starch and sucrose metabolism in an organism or community that the file does not name
Subsystem of SRR9220518.asm1 (Gibbons-Lab/2021_microbiome_course_data), a genome-scale metabolic model of an organism or community that the file does not name. It holds 11 reactions and 10 genes.
The model file names no subsystems; reactions are grouped by the subsystem or pathway that their identifiers have in BiGG, VMH, KEGG or MetaCyc, so a group may be only a fragment of its pathway.

1. Beta-glucosidase (BGLA), EC 3.2.1.21, 3.2.1.74
   Cellobiose + H2O <=> 2 D-Glucose  (cytosol)
   Genes: k141_12_34 or k141_12_38
   KEGG R00306, R06104; MetaNetX MNXR96241

2. Maltose 6  phosphate glucosidase (MAL6PG), EC 3.2.1.122
   H2O + Maltose 6'-phosphate <=> D-Glucose 6-phosphate + D-Glucose  (cytosol)
   Rhea 20421, 20422; KEGG R00838, R06115; MetaNetX MNXR101336

3. FFSD_2
   H2O + Sucrose 6-phosphate => Beta-D-fructose + D-Glucose 6-phosphate  (cytosol)
   Genes: k141_15_27

4. RXN-12960 (MAK)
   ATP + Maltose <=> ADP + H+ + Alpha-maltose 1-phosphate  (cytosol)
   Genes: k141_16_39

5. Maltosyltransferase  4 units specific (MALTT)
   2 Alpha-maltose 1-phosphate => Glycogen 4 units linear glucan + 2 Phosphate  (cytosol)
   Genes: k141_33_68

6. 1 4 alpha glucan branching enzyme  glyg4n   bglyg4n (GLBRAN3)
   Glycogen 4 units linear glucan => Branching glycogen 4 units  (cytosol)
   Genes: k141_30_227

7. Glycogen debranching enzyme  bglyg4n   glyg4n (GLDBRAN3)
   Branching glycogen 4 units => Glycogen 4 units linear glucan  (cytosol)
   Genes: k141_30_245

8. Isoamylase (ISOAML)
   Branching glycogen 4 units + H2O => Maltotetraose  (cytosol)
   Genes: k141_30_245

9. Alpha glucosidase (MALT), EC 3.2.1.20
   H2O + Maltose => 2 D-Glucose  (cytosol)
   Genes: k141_16_39 or k141_26_5
   KEGG R00028; MetaNetX MNXR101350

10. MNXR86162 (PEPA)
   Maltose + Phosphate => H2O + Maltose 6'-phosphate  (cytosol)
   Genes: k141_28_66

11. PGMT_2
   Beta D Glucose 1 phosphate => D-Glucose 6-phosphate  (cytosol)
   Genes: k141_24_129